Acarbose and validamycin biosynthesis - Providencia stuartii 2017-45-35
KEGG pathway ptha00525
Organism: Providencia stuartii 2017-45-35 (Prokaryotes > Bacteria > Enterobacteria > Providencia)
Derived from the reference map by orthology, which does not show that the pathway is active here.
Class: Metabolism > Biosynthesis of other secondary metabolites

[Reactions]
* D-Glucose 1-phosphate => dTDP-glucose. dTTP + D-Glucose 1-phosphate <=> Diphosphate + dTDP-glucose (R02328, EC 2.7.7.24). Catalysed by glucose-1-phosphate thymidylyltransferase: rfbA (OI982_11495), rfbA (OI982_12245).
* dTDP-glucose => dTDP-4-oxo-6-deoxy-D-glucose. dTDP-glucose <=> dTDP-4-oxo-6-deoxy-D-glucose + H2O (R06513, EC 4.2.1.46). Catalysed by dTDP-glucose 4,6-dehydratase: rffG (OI982_11500), rfbB (OI982_12240).

[Compounds on the reference map, across all species]
D-Glucose 1-phosphate; dTDP-glucose; dTDP-4-amino-4,6-dideoxy-D-glucose; Acarbose; dTDP-4-oxo-6-deoxy-D-glucose; Validamycin A; 2-epi-5-epi-Valiolone; 2-epi-5-epi-Valiolone 7-phosphate; 5-epi-Valiolone 7-phosphate; 5-epi-Valiolone; 2-Keto-5-epi-valiolone; Valienone; Valienone 7-phosphate; Salbostatin; Cetoniacytone A; Validoxylamine A; alpha-D-Sedoheptulopyranose 7-phosphate; Acarbose 7IV-phosphate; 5-epi-Valiolol 7-phosphate; 1-epi-Valienol 7-phosphate; 1,7-Diphospho-1-epi-valienol; NDP-1-epi-valienol 7-phosphate; dTDP-acarviose-7-phosphate; 1-epi-Valienol 1-phosphate; NDP-1-epi-valienol; Salbostatin 6'-phosphate; Validamine 7-phosphate; Validone 7-phosphate; Validoxylamine A 7'-phosphate; 2-Amino-5-epi-valiolone; 2-Aminovalienone; Cetoniacytone B; Validamycin B; Valienol 1-phosphate; GDP-valienol; Valienol 7-phosphate

[Related pathways]
* Pentose phosphate pathway; Amino sugar and nucleotide sugar metabolism
